One carbon pool by folate in Streptococcus pneumoniae (strain ST556)
Subsystem of Path2Models BMID000000142263, a genome-scale metabolic model of Streptococcus pneumoniae (strain ST556). It holds 23 reactions and 11 genes.
The model assigns no subsystems; reactions are grouped by the KEGG pathway of their KEGG reaction, so a group may be only a fragment of its pathway. Arrows are two-way because the pipeline did not curate directions.

1. 5,10-Methylenetetrahydrofolate:dUMP C-methyltransferase, EC 2.1.1.45
   (6R)-5,10-methylenetetrahydrofolate + dUMP <=> dTMP + dihydrofolate(2-)  (intracellular)
   Genes: MYY_0714

2. 5,6,7,8-tetrahydrofolate:NAD+ oxidoreductase, EC 1.5.1.3
   H(+) + NADH(2-) + dihydrofolate(2-) <=> (6S)-5,6,7,8-tetrahydrofolate + NAD(+)  (intracellular)
   Genes: MYY_1504

3. dihydrofolate:NAD+ oxidoreductase, EC 1.5.1.3
   H(+) + NADH(2-) + folate <=> dihydrofolate(2-) + NAD(+)  (intracellular)
   Genes: MYY_1504

4. 5,6,7,8-tetrahydrofolate:NADP+ oxidoreductase, EC 1.5.1.3
   H(+) + dihydrofolate(2-) + NADPH <=> NADP(+) + (6S)-5,6,7,8-tetrahydrofolate  (intracellular)
   Genes: MYY_1504

5. dihydrofolate:NADP+ oxidoreductase, EC 1.5.1.3
   H(+) + NADPH + folate <=> dihydrofolate(2-) + NADP(+)  (intracellular)
   Genes: MYY_1504

6. 5-methyltetrahydrofolate:NADP+ oxidoreductase, EC 1.5.1.20, 1.7.99.5
   H(+) + (6R)-5,10-methylenetetrahydrofolate + NADPH <=> 5-methyltetrahydrofolate(2-) + NADP(+)  (intracellular)
   Genes: MYY_0640

7. 5-methyltetrahydrofolate:NAD+ oxidoreductase, EC 1.5.1.20
   H(+) + NADH(2-) + (6R)-5,10-methylenetetrahydrofolate <=> 5-methyltetrahydrofolate(2-) + NAD(+)  (intracellular)
   Genes: MYY_0640

8. 5-Methyltetrahydrofolate:L-homocysteine S-methyltransferase, EC 2.1.1.13, 2.1.1.14
   L-methionine zwitterion + (6S)-5,6,7,8-tetrahydrofolate <=> homocysteine zwitterion + 5-methyltetrahydrofolate(2-)  (intracellular)
   Genes: MYY_0639

9. 5-methyltetrahydrofolate:ferredoxin oxidoreductase, EC 1.5.7.1
   2 H(+) + 2 reduced ferredoxin + (6R)-5,10-methylenetetrahydrofolate <=> 2 oxidized ferredoxin + 5-methyltetrahydrofolate(2-)  (intracellular)
   Genes: MYY_0640

10. 5,6,7,8-tetrahydrofolate:NAD+ oxidoreductase, EC 1.5.1.3
   2 H(+) + 2 NADH(2-) + folate <=> (6S)-5,6,7,8-tetrahydrofolate + 2 NAD(+)  (intracellular)
   Genes: MYY_1504

11. 5,10-methylenetetrahydrofolate:NAD+ oxidoreductase, EC 1.5.1.15, 1.5.1.5
   (6R)-5,10-methylenetetrahydrofolate + NAD(+) <=> NADH(2-) + (6R)-5,10-methenyltetrahydrofolate  (intracellular)
   Genes: MYY_1370

12. R04326, EC 2.1.2.2
   H2O + N(1)-(5-phospho-D-ribosyl)glycinamide(1-) + (6R)-5,10-methenyltetrahydrofolate <=> 2 H(+) + N(2)-formyl-N(1)-(5-phospho-D-ribosyl)glycinamide(2-) + (6S)-5,6,7,8-tetrahydrofolate  (intracellular)
   Genes: MYY_0123

13. 10-Formyltetrahydrofolate:5'-phosphoribosylglycinamide formyltransferase, EC 2.1.2.2
   H(+) + N(2)-formyl-N(1)-(5-phospho-D-ribosyl)glycinamide(2-) + (6S)-5,6,7,8-tetrahydrofolate <=> 10-formyltetrahydrofolate(2-) + N(1)-(5-phospho-D-ribosyl)glycinamide(1-)  (intracellular)
   Genes: MYY_0123 or MYY_0125 or MYY_1010

14. 10-Formyltetrahydrofolate:5'-phosphoribosyl-5-amino-4-imidazolecarboxamide formyltransferase, EC 2.1.2.3
   10-formyltetrahydrofolate(2-) + 5-amino-1-(5-phospho-D-ribosyl)imidazole-4-carboxamide(2-) <=> 5-formamido-1-(5-phospho-D-ribosyl)imidazole-4-carboxamide(2-) + (6S)-5,6,7,8-tetrahydrofolate  (intracellular)
   Genes: MYY_0125 or MYY_0123 or MYY_1010

15. 5,10-Methylenetetrahydrofolate:glycine hydroxymethyltransferase, EC 2.1.2.1
   (6R)-5,10-methylenetetrahydrofolate + H2O + glycine <=> L-serine + (6S)-5,6,7,8-tetrahydrofolate  (intracellular)
   Genes: MYY_1083

16. 10-Formyltetrahydrofolate:L-methionyl-tRNA N-formyltransferase, EC 2.1.2.9
   (6S)-5,6,7,8-tetrahydrofolate + N-formylmethionyl-tRNA(fMet) <=> 10-formyltetrahydrofolate(2-) + Met-tRNA(Met)  (intracellular)
   Genes: MYY_1654

17. 5,10-Methenyltetrahydrofolate 5-hydrolase (decyclizing), EC 3.5.4.9, 6.3.4.3
   H2O + (6R)-5,10-methenyltetrahydrofolate <=> H(+) + 10-formyltetrahydrofolate(2-)  (intracellular)
   Genes: MYY_1370

18. Formate:tetrahydrofolate ligase (ADP-forming), EC 3.5.4.9, 6.3.4.3
   ATP + formate + (6S)-5,6,7,8-tetrahydrofolate <=> 10-formyltetrahydrofolate(2-) + ADP + phosphate  (intracellular)
   Genes: MYY_1010 or MYY_0123 or MYY_0125

19. 5,6,7,8-tetrahydrofolate:NADP+ oxidoreductase, EC 1.5.1.3
   2 H(+) + 2 NADPH + folate <=> 2 NADP(+) + (6S)-5,6,7,8-tetrahydrofolate  (intracellular)
   Genes: MYY_1504

20. 5,10-methylenetetrahydrofolate:NADP+ oxidoreductase, EC 1.5.1.5
   (6R)-5,10-methylenetetrahydrofolate + NADP(+) <=> (6R)-5,10-methenyltetrahydrofolate + NADPH  (intracellular)
   Genes: MYY_1370

21. 5-Formyltetrahydrofolate cyclo-ligase (ADP-forming), EC 6.3.3.2
   H(+) + ATP + 5-Formyltetrahydrofolate <=> H(+) + (6R)-5,10-methenyltetrahydrofolate + ADP + phosphate  (intracellular)
   Genes: MYY_2013

22. 5,10-Methylenetetrahydrofolate:D-alanine 2-hydroxymethyltransferase, EC 2.1.2.7
   D-alanine zwitterion + (6R)-5,10-methylenetetrahydrofolate + H2O <=> 2-methylserine zwitterion + (6S)-5,6,7,8-tetrahydrofolate  (intracellular)
   Genes: MYY_1083

23. S-aminomethyldihydrolipoylprotein:(6S)-tetrahydrofolate aminomethyltransferase (ammonia-forming), EC 2.1.2.10
   NH4(+) + dihydrolipoylprotein + (6R)-5,10-methylenetetrahydrofolate <=> (6S)-5,6,7,8-tetrahydrofolate + S(8)-aminomethyldihydrolipoylprotein  (intracellular)
   Genes: MYY_1083